One subsystem of Shewanella_woodyi_ATCC_51908_SEED_model (yw595/SEED), a genome-scale metabolic model of Shewanella woodyi ATCC 51908: 7 reactions and 7 genes.

- HCN + H2S2O3 <-> Sulfite + Thiocyanate in the cytosol. thiosulfate:cyanide sulfurtranserase (EC 2.8.1.1), encoded by peg.62.
- ATP + Glycerol <-> ADP + Glycerol-3-phosphate in the cytosol. ATP:glycerol 3-phosphotransferase (EC 2.7.1.30), encoded by peg.4486.
- H2O + Glycerophosphoethanolamine <-> Glycerol-3-phosphate + Aminoethanol in the cytosol. sn-Glycero-3-phosphoethanolamine glycerophosphohydrolase (EC 3.1.4.46), encoded by (peg.1016) or (peg.4131).
- NAD + Glycerol-3-phosphate <-> NADH + H+ + Glycerone-phosphate in the cytosol. sn-Glycerol-3-phosphate:NAD+ 2-oxidoreductase (EC 1.1.1.8), encoded by peg.4815.
- FAD + Glycerol-3-phosphate <-> Glycerone-phosphate + FADH2 in the cytosol. sn-Glycerol-3-phosphate:(acceptor) 2-oxidoreductase (EC 1.1.99.5), encoded by (peg.4303) or (peg.926).
- NADP + Glycerol-3-phosphate <-> NADPH + H+ + Glycerone-phosphate in the cytosol. sn-Glycerol-3-phosphate:NADP+ 2-oxidoreductase (EC 1.1.1.94), encoded by peg.4815.
- H2O + Glycerophosphocholine <-> Glycerol-3-phosphate + Choline in the cytosol. sn-Glycero-3-phosphocholine glycerophosphohydrolase (EC 3.1.4.46), encoded by (peg.1016) or (peg.4131).

Genes: peg.62, peg.4486, peg.1016, peg.4131, peg.4815, peg.4303, peg.926

Subsystem: Glycerol and Glycerol-3-phosphate Uptake and Utilization